One subsystem of C_beijerinckii_791 (DriesClose/Validation-PaRMMoSaHN), a genome-scale metabolic model of an organism or community that the file does not name: 6 reactions and 8 genes.

- L-Methionine + S-Adenosyl-L-methionine <=> S-Adenosyl-homocysteine + S-Methyl-L-methionine in the cytosol. S-Adenosyl-L-methionine:L-methionine S-methyltransferase (EC 2.1.1.12), encoded by HFBJIN_20960.
- H2O + L-Methionine => NH3 + MTTL + 2-Oxobutyrate in the cytosol. L-methionine methanethiol-lyase (deaminating;2-oxobutanoate-forming) (EC 4.4.1.11), encoded by HFBJIN_01355 or HFBJIN_01360 or HFBJIN_03310 or HFBJIN_03375 or HFBJIN_03410 or HFBJIN_04290 or HFBJIN_18215.
- H2O + Selenomethionine <=> NH3 + 2-Oxobutyrate + Methaneselenol in the cytosol. Selenomethionine methanethiol-lyase (deaminating) (EC 4.4.1.1, 4.2.1.15), encoded by HFBJIN_01355 or HFBJIN_01360 or HFBJIN_03310 or HFBJIN_03375 or HFBJIN_03410 or HFBJIN_04290 or HFBJIN_18215.
- L-Methionine <=> MTTL + 2-Aminobut-2-enoate in the cytosol. L-methionine methanethiol-lyase (EC 4.4.1.11), encoded by HFBJIN_01355 or HFBJIN_01360 or HFBJIN_03310 or HFBJIN_03375 or HFBJIN_03410 or HFBJIN_04290 or HFBJIN_18215.
- H2O + 2-Aminobut-2-enoate => NH3 + 2-Oxobutyrate in the cytosol. 2-Aminobut-2-enoate aminohydrolase (spontaneous) (EC 4.4.1.1, 4.2.1.15), encoded by HFBJIN_01355 or HFBJIN_01360 or HFBJIN_03310 or HFBJIN_03375 or HFBJIN_03410 or HFBJIN_04290 or HFBJIN_18215.
- S-Adenosyl-L-methionine + Selenomethionine => S-Adenosyl-homocysteine + Se-Methylselenomethionine in the cytosol. S-Adenosyl-L-methionine:L-methionine S-methyltransferase (EC 2.1.1.12), encoded by HFBJIN_20960.

Subsystem: seleno-amino acid detoxification and volatilization I